Glycine and Serine Metabolism in Bacteroides sp. D1
Subsystem of Bacteroides sp. D1 (cgj-tang/MAMBO_MCMC_run), a genome-scale metabolic model of Bacteroides sp. D1. It holds 5 reactions and 6 genes.
The model file names no subsystems; reactions are grouped by the subsystem or pathway that their identifiers have in BiGG, VMH, KEGG or MetaCyc, so a group may be only a fragment of its pathway.

reaction | equation | compartment | EC | gene rule | PMID
phosphoserine transaminase | 3-phosphonatooxypyruvate(3-) + L-glutamate(1-) → 2-Oxoglutarate + O-Phospho-L-serine | cytosol | 2.6.1.52 | 556258.5.peg.1148 [g627] | -
phosphoserine phosphatase (L-serine) | H2O + O-Phospho-L-serine → phosphate + L-serine | cytosol | 3.1.3.3 | 556258.5.peg.4121 [g628] | -
glycine hydroxymethyltransferase, reversible | L-serine + 5,6,7,8-Tetrahydrofolate ⇌ Glycine + H2O + 5,10-Methylenetetrahydrofolate | cytosol | 2.1.2.1 | 556258.5.peg.2858 [g331] | -
glycine C-acetyltransferase | Acetyl-CoA + Glycine ⇌ L-2-amino-3-oxobutanoic acid + CoA | cytosol | 2.3.1.29 | 556258.5.peg.2451 [g352] or 556258.5.peg.4103 [g109] | -
L-threonine dehydrogenase | NAD+ + L-threonine → L-2-amino-3-oxobutanoic acid + H+ + NADH | cytosol | 1.1.1.103 | 556258.5.peg.2452 [g695] | -